One subsystem of gel_reference_model (margu2/iGEL604-GEM), a genome-scale metabolic model of an organism or community that the file does not name: 4 reactions and 2 genes.

- H2O + 2 NAD+ + UDP-glucose <-> 2 NADH + 2 H+ + UDP-glucuronate in the system. UDP-glucose:NAD+ 6-oxidoreductase (EC 1.1.1.22), encoded by IB49_09145 or IB49_14525. Included by getKEGGModelForOrganism (without HMMs)
- 2 Monodehydroascorbate <-> Ascorbate + Dehydroascorbate in the system. rxn02280 (EC 1.11.1.11), no gene assigned. Included by getKEGGModelForOrganism (without HMMs). Spontaneous reaction
- Ascorbate <-> L-xylo-Hexulonolactone in the system. rxn00449 (EC 1.1.3.8), no gene assigned. Included by getKEGGModelForOrganism (without HMMs). Spontaneous reaction
- Ascorbate + 2 Ferricytochrome c -> 2 H+ + 2 Ferrocytochrome c + Dehydroascorbate in the system. rxn07494 (EC 1.3.2.3), no gene assigned. Included by getKEGGModelForOrganism (without HMMs). Spontaneous reaction

Genes: IB49_09145, IB49_14525

Subsystem: Ascorbate and aldarate metabolism